Membrane bioenergetics in an organism or community that the file does not name
Subsystem of TannulataAnkara (maureencarey/paradigm), a genome-scale metabolic model of an organism or community that the file does not name. It holds 3 reactions and 2 genes.
The model file names no subsystems; reactions are grouped by the subsystem or pathway that their identifiers have in BiGG, VMH, KEGG or MetaCyc, so a group may be only a fragment of its pathway.

- 2 Ferrocytochrome c C42H50FeN8O6S2 [cytosol] + 6 H+ [cytosol] + 0.5 O2 [cytosol] => 2 Ferricytochrome c C42H50FeN8O6S2 [cytosol] + H2O [cytosol] + 4 H+ [extracellular space]. Cytochrome c oxidase  He   2 (EC 1.9.3.1), encoded by Tap370b08_._q2ca38_._01-t26_1-p1. MetaNetX MNXR96970.
- 4 H+ [cytosol] + Menaquinol 7 [cytosol] + 0.5 O2 [cytosol] => H2O [cytosol] + 4 H+ [extracellular space] + Menaquinone 7 [cytosol]. Menauinol oxidase  72 protons, encoded by Tap370b08_._q2ca38_._01-t26_1-p1. MetaNetX MNXR97038.
- Farnesyl diphosphate + H2O + Protoheme C34H30FeN4O4 => H+ + Heme O C49H56FeN4O5 + Diphosphate in the cytosol. Heme O synthase (EC 2.5.1.-), encoded by TA07535-t26_1-p1. Rhea 28072, 28071; KEGG R07411; MetaNetX MNXR100596.

Genes: Tap370b08_._q2ca38_._01-t26_1-p1, TA07535-t26_1-p1